One subsystem of GCF_022693435.1 (pascalaldo/bigg_models_data), a genome-scale metabolic model of an organism or community that the file does not name: 4 reactions.
The model file names no subsystems; reactions are grouped by the subsystem or pathway that their identifiers have in BiGG, VMH, KEGG or MetaCyc, so a group may be only a fragment of its pathway.

1. R 3 Hydroxyacid Acyl CoA Synthetase  C101
   3 Hydroxy 4Z decenic acid + ATP + CoA => 3 Hydroxy 4Z decenoyl CoA + AMP + Diphosphate  (cytosol)

2. 3 hydroxyacyl Coa dehydratase   R  3 hydroxy  4Z  decenyl CoA
   3 Hydroxy 4Z decenoyl CoA <=> 2 trans 4 cis decadienoyl CoA + H2O  (cytosol)

3. R  Hydroxyacyl CoANADP oxidoreductase
   3-Oxododecanoyl-CoA + H+ + NADPH <=> (R)-3-Hydroxydodecanoyl-CoA + NADP+  (cytosol)

4. R hydroxy acyl CoA thioesterase  C120
   (R)-3-Hydroxydodecanoyl-CoA + H2O => 3 Hydroxydodecanoic acid + CoA + H+  (cytosol)

Subsystem: PHAs Metabolism